model_updatedBiggDatabase (BioSystemsUM/bit-analysis): Reactions with no subsystem (part 2 of 7)
Organism: an organism or community that the file does not name
1003 reactions and 472 genes.

132. 2cpr5p c+h c→3ig3p c+co2 c+h2o c (IGPS__cytop), EC 4.1.1.48
   2cpr5p c 1-(2-Carboxyphenylamino)-1-deoxy-D-ribulose 5-phosphate + h c H+ → co2 c CO2 CO2 + 3ig3p c C'-(3-Indolyl)-glycerol 3-phosphate + h2o c H2O H2O  (cytosol)
   Genes: NP_216127

133. 3ig3p c+ser L c→g3p c+h2o c+trp L c (TRPS1__cytop), EC 4.2.1.20
   ser L c L-Serine + 3ig3p c C'-(3-Indolyl)-glycerol 3-phosphate → g3p c Glyceraldehyde 3-phosphate + trp L c L-Tryptophan + h2o c H2O H2O  (cytosol)

134. r5p c+xu5p D c⇌g3p c+s7p c (TKT1__cytop), EC 2.2.1.1
   r5p c Alpha-D-Ribose 5-phosphate + xu5p D c D-Xylulose 5-phosphate ⇌ g3p c Glyceraldehyde 3-phosphate + s7p c Sedoheptulose 7-phosphate  (cytosol)
   Genes: NP_215965

135. g3p c+h c+pyr c→co2 c+dxyl5p c (DXPS__cytop), EC 2.2.1.7
   h c H+ + g3p c Glyceraldehyde 3-phosphate + pyr c Pyruvate → co2 c CO2 CO2 + dxyl5p c 1-deoxy-D-xylulose 5-phosphate  (cytosol)
   Genes: NP_217896 or YP_177898

136. dxyl5p c+h c+nadph c→2me4p c+nadp c (DXPRIi__cytop), EC 1.1.1.267
   h c H+ + nadph c Nicotinamide adenine dinucleotide phosphate - reduced + dxyl5p c 1-deoxy-D-xylulose 5-phosphate → 2me4p c 2-C-methyl-D-erythritol 4-phosphate + nadp c Nicotinamide adenine dinucleotide phosphate  (cytosol)
   Genes: NP_217386

137. 2me4p c+ctp c+h c→4c2me c+ppi c (MEPCT__cytop), EC 2.7.7.60
   2me4p c 2-C-methyl-D-erythritol 4-phosphate + h c H+ + ctp c CTP C9H12N3O14P3 → 4c2me c 4-(cytidine 5'-diphospho)-2-C-methyl-D-erythritol + ppi c Diphosphate  (cytosol)
   Genes: NP_218099

138. 4c2me c+atp c→2p4c2me c+adp c+h c (CDPMEK__cytop), EC 2.7.1.148
   4c2me c 4-(cytidine 5'-diphospho)-2-C-methyl-D-erythritol + atp c ATP C10H12N5O13P3 → adp c ADP C10H12N5O10P2 + h c H+ + 2p4c2me c 2-phospho-4-(cytidine 5'-diphospho)-2-C-methyl-D-erythritol  (cytosol)
   Genes: NP_215527

139. 2p4c2me c→2mecdp c+cmp c (MECDPS__cytop), EC 4.6.1.12
   2p4c2me c 2-phospho-4-(cytidine 5'-diphospho)-2-C-methyl-D-erythritol → cmp c CMP C9H12N3O8P + 2mecdp c 2-C-methyl-D-erythritol 2,4-cyclodiphosphate  (cytosol)
   Genes: NP_218098

140. 2mecdp c+nadh c→h2mb4p c+h2o c+nad c (MECDPDH2__cytop)
   nadh c Nicotinamide adenine dinucleotide - reduced + 2mecdp c 2-C-methyl-D-erythritol 2,4-cyclodiphosphate → nad c Nicotinamide adenine dinucleotide + h2mb4p c 1-hydroxy-2-methyl-2-(E)-butenyl 4-diphosphate + h2o c H2O H2O  (cytosol)
   Genes: NP_217384

141. h c+h2mb4p c+nadh c→h2o c+ipdp c+nad c (IPDPS__cytop), EC 1.17.1.2
   h c H+ + nadh c Nicotinamide adenine dinucleotide - reduced + h2mb4p c 1-hydroxy-2-methyl-2-(E)-butenyl 4-diphosphate → nad c Nicotinamide adenine dinucleotide + ipdp c Isopentenyl diphosphate + h2o c H2O H2O  (cytosol)
   Genes: YP_177967 or YP_177788

142. frdp c+ipdp c→ppi c+udcpdp c (FDIPDC__cytop)
   frdp c Farnesyl diphosphate + ipdp c Isopentenyl diphosphate → ppi c Diphosphate + udcpdp c Undecaprenyl diphosphate  (cytosol)
   Genes: NP_215602 or NP_216877

143. atp c+coa c+fa1 c⇌amp c+ppi c+fa1coa c (FACOAL140_ISO__cytop)
   fa1 c Fatty acid (Iso-C14:0) + atp c ATP C10H12N5O13P3 + coa c Coenzyme A ⇌ amp c AMP C10H12N5O7P + fa1coa c Iso C140 CoA C35H58N7O17P3S1 + ppi c Diphosphate  (cytosol)
   Genes: NP_214728 or NP_218023 or NP_216037 or NP_216266 or NP_216900 or NP_218343 or NP_215574 or NP_218078 or NP_214613 or NP_217446 or NP_217466 or NP_217021 or NP_214633 or NP_215722 or NP_215701 or YP_177983 or NP_214784 or NP_216045 or NP_216441 or YP_177686 or NP_215065 or NP_214680 or NP_218184 or NP_217457 or NP_215943 or NP_217605

144. atp c+coa c+fa9 c⇌amp c+ppi c+fa9coa c (FACOAL171_ISO__cytop)
   atp c ATP C10H12N5O13P3 + fa9 c Fatty acid (Iso-C17:1) + coa c Coenzyme A ⇌ amp c AMP C10H12N5O7P + ppi c Diphosphate + fa9coa c Iso C171 CoA C38H62N7O17P3S1  (cytosol)
   Genes: NP_214728 or NP_218023 or NP_216037 or NP_216266 or NP_216900 or NP_218343 or NP_215574 or NP_218078 or NP_214613 or NP_217446 or NP_217466 or NP_217021 or NP_214633 or NP_215701 or NP_215722 or YP_177983 or NP_214784 or NP_216045 or NP_216441 or YP_177686 or NP_215065 or NP_214680 or NP_218184 or NP_217457 or NP_215943 or NP_217605

145. h2o c+udcpdp c→h c+pi c+udcpp c (UDCPDP__cytop)
   udcpdp c Undecaprenyl diphosphate + h2o c H2O H2O → pi c Phosphate + h c H+ + udcpp c Undecaprenyl phosphate  (cytosol)
   Genes: NP_216652

146. dhor S c+h2o c⇌cbasp c+h c (DHORTS__cytop), EC 3.5.2.3
   dhor S c (S)-Dihydroorotate + h2o c H2O H2O ⇌ h c H+ + cbasp c N-Carbamoyl-L-aspartate  (cytosol)
   Genes: NP_215897

147. aps c+trdrd c⇌amp c+2.0h c+so3 c+trdox c (APSR__cytop), EC 1.8.4.10
   aps c Adenosine 5'-phosphosulfate + trdrd c Reduced thioredoxin ⇌ amp c AMP C10H12N5O7P + 2 h c H+ + trdox c Oxidized thioredoxin + so3 c Sulfite  (cytosol)
   Genes: NP_216908

148. g6p c+nadp c⇌6pgl c+h c+nadph c (G6PDH2r__cytop), EC 1.1.1.363, 1.1.1.49
   nadp c Nicotinamide adenine dinucleotide phosphate + g6p c D-Glucose 6-phosphate ⇌ h c H+ + nadph c Nicotinamide adenine dinucleotide phosphate - reduced + 6pgl c 6-phospho-D-glucono-1,5-lactone  (cytosol)
   Genes: NP_215963 or YP_177789

149. 6pgl c+h2o c→6pgc c+h c (PGL__cytop), EC 3.1.1.31
   6pgl c 6-phospho-D-glucono-1,5-lactone + h2o c H2O H2O → h c H+ + 6pgc c 6-Phospho-D-gluconate  (cytosol)
   Genes: NP_215961

150. 6pgc c+nadp c→co2 c+nadph c+ru5p D c (GND__cytop), EC 1.1.1.44, 1.1.1.351
   nadp c Nicotinamide adenine dinucleotide phosphate + 6pgc c 6-Phospho-D-gluconate → nadph c Nicotinamide adenine dinucleotide phosphate - reduced + co2 c CO2 CO2 + ru5p D c D-Ribulose 5-phosphate  (cytosol)
   Genes: YP_177848 or NP_215265

151. 2h3oppan c+h c+nadph c⇌glyc R c+nadp c (TRSARyr__cytop)
   h c H+ + nadph c Nicotinamide adenine dinucleotide phosphate - reduced + 2h3oppan c 2-Hydroxy-3-oxopropanoate ⇌ glyc R c (R)-Glycerate + nadp c Nicotinamide adenine dinucleotide phosphate  (cytosol)
   Genes: NP_215265

152. atp c+glyc R c→3pg c+adp c+h c (GLYCK__cytop), EC 2.7.1.31
   glyc R c (R)-Glycerate + atp c ATP C10H12N5O13P3 → adp c ADP C10H12N5O10P2 + h c H+ + 3pg c 3-Phospho-D-glycerate  (cytosol)
   Genes: NP_216721

153. 3pg c+atp c⇌13dpg c+adp c (PGK__cytop), EC 2.7.2.3
   3pg c 3-Phospho-D-glycerate + atp c ATP C10H12N5O13P3 ⇌ 13dpg c 3-Phospho-D-glyceroyl phosphate + adp c ADP C10H12N5O10P2  (cytosol)
   Genes: NP_215953

154. 13dpg c+h c+nadph c⇌g3p c+nadp c+pi c (GAPDi_nadp__cytop), EC 1.2.1.59, 1.2.1.13
   13dpg c 3-Phospho-D-glyceroyl phosphate + h c H+ + nadph c Nicotinamide adenine dinucleotide phosphate - reduced ⇌ pi c Phosphate + nadp c Nicotinamide adenine dinucleotide phosphate + g3p c Glyceraldehyde 3-phosphate  (cytosol)
   Genes: NP_215952

155. g3p c+s7p c⇌e4p c+f6p c (TALA__cytop), EC 2.2.1.2
   g3p c Glyceraldehyde 3-phosphate + s7p c Sedoheptulose 7-phosphate ⇌ f6p c D-Fructose 6-phosphate + e4p c D-Erythrose 4-phosphate  (cytosol)

156. s17bp c⇌dhap c+e4p c (FBA3__cytop), EC 4.1.2.13
   s17bp c Sedoheptulose 1,7-bisphosphate ⇌ dhap c Dihydroxyacetone phosphate + e4p c D-Erythrose 4-phosphate  (cytosol)
   Genes: NP_214877

157. f1p c⇌dhap c+glyald c (FBA2__cytop), EC 4.1.2.13
   f1p c D-Fructose 1-phosphate ⇌ glyald c D-Glyceraldehyde + dhap c Dihydroxyacetone phosphate  (cytosol)
   Genes: NP_214877

158. dhap c+h c+nadh c→glyc3p c+nad c (G3PD1ir__cytop), EC 1.1.1.94, 1.1.1.8
   h c H+ + nadh c Nicotinamide adenine dinucleotide - reduced + dhap c Dihydroxyacetone phosphate → glyc3p c Glycerol 3-phosphate + nad c Nicotinamide adenine dinucleotide  (cytosol)
   Genes: NP_215078 or NP_217498

159. glyc3p c+0.01cdpdag BS c→cmp c+h c+0.01pglyp BS c (CDGPT_BS__cytop)
   glyc3p c Glycerol 3-phosphate + 0.01 cdpdag BS c CDPdiacylglycerol B subtilis C4336H7772N300O1500P200 → h c H+ + cmp c CMP C9H12N3O8P + 0.01 pglyp BS c Phosphatidylglycerophosphate B subtilis C3736H7172O1300P200  (cytosol)
   Genes: NP_217262

160. atp c+cmp c⇌adp c+cdp c (CYTK1__cytop), EC 2.7.4.25, 2.7.4.14
   cmp c CMP C9H12N3O8P + atp c ATP C10H12N5O13P3 ⇌ adp c ADP C10H12N5O10P2 + cdp c CDP C9H12N3O11P2  (cytosol)
   Genes: NP_216228

161. atp c+cdp c⇌adp c+ctp c (NDPK3__cytop), EC 2.7.4.6
   cdp c CDP C9H12N3O11P2 + atp c ATP C10H12N5O13P3 ⇌ adp c ADP C10H12N5O10P2 + ctp c CTP C9H12N3O14P3  (cytosol)
   Genes: NP_216961

162. ctp c+f6p c→cdp c+fdp c+h c (CD6P__cytop)
   ctp c CTP C9H12N3O14P3 + f6p c D-Fructose 6-phosphate → h c H+ + fdp c D-Fructose 1,6-bisphosphate + cdp c CDP C9H12N3O11P2  (cytosol)
   Genes: NP_217526

163. cdp c+h c+pep c→ctp c+pyr c (PYK4__cytop), EC 2.7.1.40
   h c H+ + cdp c CDP C9H12N3O11P2 + pep c Phosphoenolpyruvate → ctp c CTP C9H12N3O14P3 + pyr c Pyruvate  (cytosol)
   Genes: NP_216133

164. ctp c+h c+sng3p c→ppi c+cdpg c (CG3P__cytop)
   h c H+ + ctp c CTP C9H12N3O14P3 + sng3p c Sn-glycerol-3-phosphate → ppi c Diphosphate + cdpg c Cyclic 2,3-bisphospho-D-glycerate  (cytosol)

165. ctp c+h2o c→cmp c+h c+ppi c (NTPP4__cytop), EC 3.6.1.8, 3.6.1.9, 3.6.1.65
   ctp c CTP C9H12N3O14P3 + h2o c H2O H2O → h c H+ + cmp c CMP C9H12N3O8P + ppi c Diphosphate  (cytosol)

166. h c+nadh c+ox3xooctacp c→nad c+h3octacp c (O3H3R2__cytop)
   h c H+ + nadh c Nicotinamide adenine dinucleotide - reduced + ox3xooctacp c 3-oxo-octanoyl-[acp] → h3octacp c (3R)-3-hydroxyoctanoyl-[acp] + nad c Nicotinamide adenine dinucleotide  (cytosol)

167. nad c+ribl5p c→3.0h c+nadh c+ru5p D c (R5P2D2__cytop)
   nad c Nicotinamide adenine dinucleotide + ribl5p c D-ribitol 5-phosphate → 3 h c H+ + nadh c Nicotinamide adenine dinucleotide - reduced + ru5p D c D-Ribulose 5-phosphate  (cytosol)

168. glyclt c+h c→ac c+co2 c+h2o c+succ c (GLYFEM__cytop)
   h c H+ + glyclt c Glycolate C2H3O3 → ac c Acetate + co2 c CO2 CO2 + succ c Succinate + h2o c H2O H2O  (cytosol)

169. ac c+atp c+coa c→accoa c+amp c+ppi c (ACS__cytop), EC 6.2.1.1
   ac c Acetate + atp c ATP C10H12N5O13P3 + coa c Coenzyme A → amp c AMP C10H12N5O7P + accoa c Acetyl-CoA + ppi c Diphosphate  (cytosol)
   Genes: NP_214633 or NP_214728 or NP_216037 or YP_177983 or NP_214784 or NP_216045 or NP_216900 or NP_218343 or NP_215574 or NP_218078 or NP_214680 or NP_218184 or NP_214613 or NP_217021 or NP_217605

170. accoa c+3.0h c+a53oh c→acac c+ab3coa c (A53C__cytop)
   accoa c Acetyl-CoA + 3 h c H+ + a53oh c (S)-5-amino-3-oxohexanoate → ab3coa c L-3-aminobutyryl-CoA + acac c Acetoacetate  (cytosol)

171. h c+ab3coa c→nh4 c+ctncoa c (AB3CL__cytop)
   h c H+ + ab3coa c L-3-aminobutyryl-CoA → ctncoa c Crotonyl-CoA + nh4 c Ammonium  (cytosol)

172. atp c+nh4 c+xmp c→amp c+gmp c+2.0h c+ppi c (GMPS__cytop), EC 6.3.5.2
   atp c ATP C10H12N5O13P3 + nh4 c Ammonium + xmp c Xanthosine 5'-phosphate → amp c AMP C10H12N5O7P + 2 h c H+ + gmp c GMP C10H12N5O8P + ppi c Diphosphate  (cytosol)
   Genes: NP_217913

173. 23dhdp c+h c+nadh c→nad c+thdp c (DHDPRx_r__cytop), EC 1.3.1.26
   23dhdp c 2,3-Dihydrodipicolinate + h c H+ + nadh c Nicotinamide adenine dinucleotide - reduced → thdp c 2,3,4,5-Tetrahydrodipicolinate + nad c Nicotinamide adenine dinucleotide  (cytosol)
   Genes: NP_217289

174. acald c+h2o c+nad c→ac c+2.0h c+nadh c (ALDD2x__cytop), EC 1.2.1.5, 1.2.1.3
   acald c Acetaldehyde + nad c Nicotinamide adenine dinucleotide + h2o c H2O H2O → ac c Acetate + 2 h c H+ + nadh c Nicotinamide adenine dinucleotide - reduced  (cytosol)
   Genes: NP_215267 or YP_177953 or NP_214972 or NP_215703 or NP_214737 or NP_215282 or NP_214748 or NP_214661 or NP_216247 or NP_217374

175. acser c+seln c⇌ac c+scys L c (AHSERL3__cytop)
   acser c O-Acetyl-L-serine + seln c Selenide ⇌ ac c Acetate + scys L c S-Sulfo-L-cysteine  (cytosol)
   Genes: YP_177868 or YP_177762 or NP_215852

176. nad c+h3excoa c⇌4.0h c+nadh c+oxo3hexcoa c (H3EXR__cytop)
   nad c Nicotinamide adenine dinucleotide + h3excoa c (S)-Hydroxyhexanoyl-CoA ⇌ 4 h c H+ + nadh c Nicotinamide adenine dinucleotide - reduced + oxo3hexcoa c 3-Oxohexanoyl-CoA|3-Ketohexanoyl-CoA  (cytosol)

177. akg c+h c+ichor c→2shchc c+co2 c+pyr c (2S6HCCi__cytop), EC 4.1.1.71, 4.2.99.20, 2.2.1.9, 2.5.1.64
   akg c 2-Oxoglutarate + h c H+ + ichor c Isochorismate → co2 c CO2 CO2 + 2shchc c 2-Succinyl-6-hydroxy-2,4-cyclohexadiene-1-carboxylate + pyr c Pyruvate  (cytosol)
   Genes: NP_215069

178. 2shchc c→h2o c+sucbz c (SUCBZS__cytop), EC 4.2.1.113
   2shchc c 2-Succinyl-6-hydroxy-2,4-cyclohexadiene-1-carboxylate → sucbz c O-Succinylbenzoate + h2o c H2O H2O  (cytosol)

179. atp c+coa c+sucbz c→amp c+ppi c+sbzcoa c (SUCBZL__cytop), EC 6.2.1.26
   sucbz c O-Succinylbenzoate + atp c ATP C10H12N5O13P3 + coa c Coenzyme A → amp c AMP C10H12N5O7P + sbzcoa c O-Succinylbenzoyl-CoA + ppi c Diphosphate  (cytosol)
   Genes: NP_214633 or NP_214728 or NP_218023 or NP_215709 or YP_177983 or NP_214784 or NP_215861 or NP_216900 or NP_218078 or NP_214680 or NP_214613 or NP_215943 or NP_217021 or NP_217605

180. h c+sbzcoa c→14dhncoa c+h2o c (DHNCOAS__cytop)
   sbzcoa c O-Succinylbenzoyl-CoA + h c H+ → h2o c H2O H2O + 14dhncoa c 1,4-dihydroxy-2-napthoyl-CoA  (cytosol)

181. 14dhncoa c+h2o c→coa c+dhna c+h c (DHNCOAT__cytop)
   h2o c H2O H2O + 14dhncoa c 1,4-dihydroxy-2-napthoyl-CoA → h c H+ + dhna c 1,4-Dihydroxy-2-naphthoate + coa c Coenzyme A  (cytosol)

182. atp c+coa c+succ c⇌adp c+pi c+succoa c (SUCOAS__cytop), EC 6.2.1.5
   succ c Succinate + atp c ATP C10H12N5O13P3 + coa c Coenzyme A ⇌ pi c Phosphate + adp c ADP C10H12N5O10P2 + succoa c Succinyl-CoA  (cytosol)

183. 2.0ala D c+atp c⇌adp c+alaala c+h c+pi c (ALAALAr__cytop), EC 6.3.2.4
   2 ala D c D-Alanine + atp c ATP C10H12N5O13P3 ⇌ pi c Phosphate + adp c ADP C10H12N5O10P2 + h c H+ + alaala c D-Alanyl-D-alanine  (cytosol)
   Genes: NP_217497

184. alaala c+atp c+ugmd c→adp c+h c+pi c+ugmda c (UGMDDS__cytop), EC 6.3.2.10
   alaala c D-Alanyl-D-alanine + ugmd c UDP-N-acetylmuramoyl-L-alanyl-D-gamma-glutamyl-meso-2,6-diaminopimelate + atp c ATP C10H12N5O13P3 → pi c Phosphate + adp c ADP C10H12N5O10P2 + h c H+ + ugmda c UDP-N-acetylmuramoyl-L-alanyl-D-glutamyl-meso-2,6-diaminopimeloyl-D-alanyl-D-alanine  (cytosol)
   Genes: NP_216673

185. 5mta c+h c+h2o c→nh4 c+5mti c (MTAD__cytop)
   h c H+ + h2o c H2O H2O + 5mta c 5-Methylthioadenosine → nh4 c Ammonium + 5mti c 5-Methylthioinosine  (cytosol)
   Genes: NP_217830

186. arg L c+h2o c⇌citr L c+nh4 c (ARGDr__cytop), EC 3.5.3.6
   arg L c L-Arginine + h2o c H2O H2O ⇌ citr L c L-Citrulline + nh4 c Ammonium  (cytosol)

187. cbp c+orn c⇌citr L c+h c+pi c (OCBT__cytop), EC 2.1.3.3
   orn c Ornithine + cbp c Carbamoyl phosphate ⇌ pi c Phosphate + h c H+ + citr L c L-Citrulline  (cytosol)
   Genes: NP_216172

188. cbp c+orn L c⇌citr L c+h c+pi c (OCBT_1__cytop), EC 2.1.3.3
   orn__L_c_L Ornithine C5H13N2O2 + cbp c Carbamoyl phosphate ⇌ pi c Phosphate + h c H+ + citr L c L-Citrulline  (cytosol)
   Genes: NP_216172 or NP_215896

189. asp L c+atp c+citr L c→amp c+argsuc c+h c+ppi c (ARGSS__cytop), EC 6.3.4.5
   citr L c L-Citrulline + asp L c L-Aspartate + atp c ATP C10H12N5O13P3 → amp c AMP C10H12N5O7P + argsuc c N(omega)-(L-Arginino)succinate + h c H+ + ppi c Diphosphate  (cytosol)
   Genes: NP_216174

190. argsuc c⇌arg L c+fum c (ARGSL__cytop), EC 4.3.2.1
   argsuc c N(omega)-(L-Arginino)succinate ⇌ arg L c L-Arginine + fum c Fumarate  (cytosol)
   Genes: NP_216175

191. 2.0arg L c+h c+3.0nadph c+3.5o2 c→2.0citr L c+3.0h2o c+3.0nadp c+2.0no c (NOS_1__cytop)
   h c H+ + 3 nadph c Nicotinamide adenine dinucleotide phosphate - reduced + 2 arg L c L-Arginine + 3.5 o2 c O2 O2 → 3 nadp c Nicotinamide adenine dinucleotide phosphate + 2 citr L c L-Citrulline + 2 no c Nitric oxide + 3 h2o c H2O H2O  (cytosol)

192. accoa c+ala L c+arg L c+asp L c+atp c+citr L c+coa c+fad c+gln L c+glu L c+gly c+his L c+ile L c+leu L c+lys L c+met L c+nad c+nadh c+nadp c+nadph c+phe L c+pi c+pro L c+ser L c+thr L c+thym c+val L c+glc aD c→SOLPOOL c (SOLPOOL__cytop)
   nadh c Nicotinamide adenine dinucleotide - reduced + arg L c L-Arginine + gly c Glycine + glu L c L-Glutamate + ile L c L-Isoleucine + fad c Flavin adenine dinucleotide oxidized + met L c L-Methionine + lys L c L-Lysine + pi c Phosphate + thr L c L-Threonine + glc aD c Alpha D-glucose + citr L c L-Citrulline + his L c L-Histidine + nad c Nicotinamide adenine dinucleotide + thym c Thymine C5H6N2O2 + ala L c L-Alanine + val L c L-Valine + coa c Coenzyme A + accoa c Acetyl-CoA + nadph c Nicotinamide adenine dinucleotide phosphate - reduced + pro L c L-Proline + nadp c Nicotinamide adenine dinucleotide phosphate + leu L c L-Leucine + asp L c L-Aspartate + phe L c L-Phenylalanine + ser L c L-Serine + atp c ATP C10H12N5O13P3 + gln L c L-Glutamine → SOLPOOL_c_Solute Pools  (cytosol)

193. h2o c+nadp c+sucsal c→2.0h c+nadph c+succ c (SSALy__cytop), EC 1.2.1.79, 1.2.1.16
   sucsal c Succinic semialdehyde + nadp c Nicotinamide adenine dinucleotide phosphate + h2o c H2O H2O → 2 h c H+ + nadph c Nicotinamide adenine dinucleotide phosphate - reduced + succ c Succinate  (cytosol)
   Genes: NP_215267 or YP_177953 or NP_214972 or NP_214737 or NP_215282 or NP_214748 or NP_214661 or NP_216247 or NP_217374

194. atp c+fmn c+h c→fad c+ppi c (FMNAT__cytop), EC 2.7.7.2
   h c H+ + fmn c FMN C17H19N4O9P + atp c ATP C10H12N5O13P3 → fad c Flavin adenine dinucleotide oxidized + ppi c Diphosphate  (cytosol)
   Genes: NP_217302

195. fad c+gcoa c→fadh2 c+gccoa c (GCOADH__cytop)
   gcoa c Glutaryl-CoA + fad c Flavin adenine dinucleotide oxidized → fadh2 c Flavin adenine dinucleotide reduced + gccoa c Glutaconyl-CoA  (cytosol)

196. fad c+sbt D c⇌fadh2 c+srb L c (SORD_D__cytop), EC 1.1.99.21
   fad c Flavin adenine dinucleotide oxidized + sbt D c D-Sorbitol ⇌ srb L c L Sorbose C6H12O6 + fadh2 c Flavin adenine dinucleotide reduced  (cytosol)

197. gccoa c→co2 c+ctncoa c (GCCL__cytop)
   gccoa c Glutaconyl-CoA → co2 c CO2 CO2 + ctncoa c Crotonyl-CoA  (cytosol)

198. fad c+m2bcoa c→fadh2 c+4.0h c+2mb2coa c (MB2CFO__cytop)
   m2bcoa c 2-methylbutanoyl-CoA + fad c Flavin adenine dinucleotide oxidized → 4 h c H+ + fadh2 c Flavin adenine dinucleotide reduced + 2mb2coa c Trans-2-Methylbut-2-enoyl-CoA  (cytosol)
   Genes: NP_217656 or NP_215266 or NP_217655 or NP_214645 or NP_215487 or NP_218021 or NP_218022 or NP_215862 or NP_216449 or NP_214914 or NP_215490 or NP_216195 or NP_217240 or NP_218081 or NP_217305 or NP_218061 or NP_217016 or NP_216450 or NP_218077 or NP_217791 or NP_218079

199. h2o c+2mb2coa c→3hmbcoa c (ECOAH9ir__cytop), EC 4.2.1.17
   h2o c H2O H2O + 2mb2coa c Trans-2-Methylbut-2-enoyl-CoA → 3hmbcoa c (S)-3-Hydroxy-2-methylbutyryl-CoA  (cytosol)
   Genes: NP_215988 or NP_215420 or NP_215486 or NP_218033 or NP_217347 or NP_214736 or NP_218291 or NP_217555 or NP_217195 or NP_214970 or NP_217002 or NP_215586 or NP_215658 or NP_215657 or NP_215062 or NP_218067

200. nad c+3hmbcoa c⇌h c+nadh c+2maacoa c (HACD9__cytop), EC 1.1.1.35, 1.1.1.178
   3hmbcoa c (S)-3-Hydroxy-2-methylbutyryl-CoA + nad c Nicotinamide adenine dinucleotide ⇌ h c H+ + nadh c Nicotinamide adenine dinucleotide - reduced + 2maacoa c 2-Methyl-3-acetoacetyl-CoA  (cytosol)
   Genes: NP_215279 or NP_217373 or NP_218019 or NP_215460 or NP_215999 or NP_217601 or NP_215442 or NP_216060 or NP_218047 or NP_215201 or YP_177905 or NP_215283 or NP_215660 or NP_214998 or NP_215866 or NP_216457 or NP_216444 or NP_217740 or NP_218065 or NP_218076 or NP_218066 or NP_214662 or NP_217266 or NP_216518

201. coa c+2maacoa c→accoa c+ppcoa c (MACCOAT__cytop), EC 2.3.1.9, 2.3.1.16
   2maacoa c 2-Methyl-3-acetoacetyl-CoA + coa c Coenzyme A → accoa c Acetyl-CoA + ppcoa c Propanoyl-CoA  (cytosol)
   Genes: NP_218073 or NP_218063 or NP_215374 or NP_215839 or NP_214757 or NP_215590

202. accoa c+h2o c+oaa c→cit c+coa c+h c (CS__cytop), EC 2.3.3.3, 2.3.3.1, 2.3.3.16
   accoa c Acetyl-CoA + oaa c Oxaloacetate + h2o c H2O H2O → h c H+ + cit c Citrate + coa c Coenzyme A  (cytosol)
   Genes: NP_215404 or NP_215647 or NP_215411

203. cit c⇌icit c (ACONT__cytop), EC 4.2.1.3
   cit c Citrate ⇌ icit c Isocitrate  (cytosol)
   Genes: NP_215991

204. icit c+nad c→akg c+co2 c+nadh c (ICDHx__cytop), EC 1.1.1.41, 1.1.1.286
   icit c Isocitrate + nad c Nicotinamide adenine dinucleotide → akg c 2-Oxoglutarate + nadh c Nicotinamide adenine dinucleotide - reduced + co2 c CO2 CO2  (cytosol)
   Genes: NP_217511

205. akg c+pyam5p c→glu D c+pydx5p c (P52O__cytop)
   akg c 2-Oxoglutarate + pyam5p c Pyridoxamine 5'-phosphate → pydx5p c Pyridoxal 5'-phosphate + glu D c D-Glutamate  (cytosol)

206. atp c+glu D c+uama c→adp c+h c+pi c+uamag c (UAMAGS__cytop), EC 6.3.2.9
   uama c UDP-N-acetylmuramoyl-L-alanine + glu D c D-Glutamate + atp c ATP C10H12N5O13P3 → pi c Phosphate + adp c ADP C10H12N5O10P2 + h c H+ + uamag c UDP-N-acetylmuramoyl-L-alanyl-D-glutamate  (cytosol)
   Genes: NP_216671

207. h c+2.0pyr c→alac S c+co2 c (ACLS__cytop), EC 2.2.1.6
   h c H+ + 2 pyr c Pyruvate → co2 c CO2 CO2 + alac S c (S)-2-Acetolactate  (cytosol)
   Genes: NP_214632 or NP_216336 or YP_177917 or NP_217987

208. alac S c+elecacceptoxi c→co2 c+diact c+elecacceptred c (A2DC__cytop)
   alac S c (S)-2-Acetolactate + elecacceptoxi_c_Oxidized electron acceptor → diact_c_Diacetyl C4H6O2 + co2 c CO2 CO2 + elecacceptred_c_Reduced electron acceptor  (cytosol)

209. nadh c+diact c→nad c+actn S c (SAOR__cytop)
   diact_c_Diacetyl C4H6O2 + nadh c Nicotinamide adenine dinucleotide - reduced → actn S c S-acetoin + nad c Nicotinamide adenine dinucleotide  (cytosol)
   Genes: NP_215279 or NP_217373 or NP_218019 or NP_215460 or NP_215999 or NP_217601 or NP_215442 or NP_216060 or NP_218047 or NP_215201 or YP_177905 or NP_215283 or NP_215660 or NP_214998 or NP_215866 or NP_216457 or NP_216444 or NP_217740 or NP_218065 or NP_218076 or NP_218066 or NP_214662 or NP_217266 or NP_216518

210. actn R c⇌actn S c (ARSR__cytop)
   actn R c R Acetoin C4H8O2 ⇌ actn S c S-acetoin  (cytosol)

211. acald c+accoa c+h c+nadh c⇌coa c+nad c+actn S c (AAAN__cytop)
   accoa c Acetyl-CoA + acald c Acetaldehyde + h c H+ + nadh c Nicotinamide adenine dinucleotide - reduced ⇌ actn S c S-acetoin + nad c Nicotinamide adenine dinucleotide + coa c Coenzyme A  (cytosol)

212. accoa c+ser L c⇌acser c+coa c (SERAT__cytop), EC 2.3.1.30
   accoa c Acetyl-CoA + ser L c L-Serine ⇌ acser c O-Acetyl-L-serine + coa c Coenzyme A  (cytosol)
   Genes: NP_216851

213. acser c+trdrd c+tsul c→ac c+cys L c+h c+so3 c+trdox c (AHSERL4__cytop), EC 2.5.1.47, 2.5.1.49, 4.2.99.8
   acser c O-Acetyl-L-serine + tsul c Thiosulfate + trdrd c Reduced thioredoxin → ac c Acetate + h c H+ + trdox c Oxidized thioredoxin + cys L c L-Cysteine + so3 c Sulfite  (cytosol)
   Genes: YP_177868 or YP_177762 or NP_215852

214. 2.0cys L c+pheme c→3.0h c+hemeC c (HEMECS__cytop)
   pheme c Protoheme C34H30FeN4O4 + 2 cys L c L-Cysteine → 3 h c H+ + hemeC_c_Heme C C40H42FeN6O8S2  (cytosol)

215. 14.0h c+5.0malcoa c+10.0nadph c+ivcoa c→5.0co2 c+6.0coa c+4.0h2o c+10.0nadp c+fa3 c (KAS3__cytop), EC 2.3.1.41
   14 h c H+ + 10 nadph c Nicotinamide adenine dinucleotide phosphate - reduced + ivcoa c Isovaleryl-CoA + 5 malcoa c Malonyl CoA C24H33N7O19P3S → 5 co2 c CO2 CO2 + 10 nadp c Nicotinamide adenine dinucleotide phosphate + fa3 c Fatty acid (Iso-C15:0) + 4 h2o c H2O H2O + 6 coa c Coenzyme A  (cytosol)

216. coa c+oxo3myristcoa c⇌accoa c+2.0h c+dodeccoa c (O3CCO__cytop)
   oxo3myristcoa c 3-oxo-myristoyl-coa + coa c Coenzyme A ⇌ dodeccoa c Dodecanoyl-CoA + accoa c Acetyl-CoA + 2 h c H+  (cytosol)
   Genes: NP_218073 or NP_218063 or NP_215374 or NP_215839 or NP_214757 or NP_215590

217. accoa c+22.0h c+8.0malcoa c+15.0nadph c→8.0co2 c+9.0coa c+7.0h2o c+15.0nadp c+ocdcea c (KAS17__cytop)
   accoa c Acetyl-CoA + 22 h c H+ + 15 nadph c Nicotinamide adenine dinucleotide phosphate - reduced + 8 malcoa c Malonyl CoA C24H33N7O19P3S → 8 co2 c CO2 CO2 + 15 nadp c Nicotinamide adenine dinucleotide phosphate + ocdcea c Octadecenoate (n-C18:1) + 7 h2o c H2O H2O + 9 coa c Coenzyme A  (cytosol)

218. atp c+coa c+ttdca c→amp c+ppi c+tdcoa c (FACOAL140__cytop)
   ttdca c Tetradecanoate (n-C14:0) + atp c ATP C10H12N5O13P3 + coa c Coenzyme A → amp c AMP C10H12N5O7P + ppi c Diphosphate + tdcoa c Tetradecanoyl-CoA (n-C14:0CoA)  (cytosol)
   Genes: NP_214728 or NP_218023 or NP_216037 or NP_216266 or NP_216900 or NP_218343 or NP_215574 or NP_218078 or NP_214613 or NP_217446 or NP_217466 or NP_217021 or NP_214633 or NP_215701 or NP_215722 or YP_177983 or NP_214784 or NP_216045 or NP_216441 or YP_177686 or NP_215065 or NP_214680 or NP_218184 or NP_217457 or NP_215943 or NP_217605

219. nad c+tdcoa c→h c+nadh c+td2coa c (ACOAD6__cytop), EC 1.3.99.3
   nad c Nicotinamide adenine dinucleotide + tdcoa c Tetradecanoyl-CoA (n-C14:0CoA) → td2coa c Trans-Tetradec-2-enoyl-CoA + h c H+ + nadh c Nicotinamide adenine dinucleotide - reduced  (cytosol)
   Genes: NP_215266 or NP_217655 or NP_215487 or NP_218021 or NP_218022 or NP_215862 or NP_216449 or NP_214914 or NP_215490 or NP_216195 or NP_217240 or NP_218060 or NP_218081 or NP_217305 or NP_217016 or NP_216450 or NP_218077 or NP_217791 or NP_218079

220. 2.0h c+h2o c+urea c⇌co2 c+2.0nh4 c (UREA__cytop), EC 3.5.1.5
   2 h c H+ + urea c Urea CH4N2O + h2o c H2O H2O ⇌ co2 c CO2 CO2 + 2 nh4 c Ammonium  (cytosol)

221. h2o c+nh4 c+fdxo 2 2 c⇌h c+no2 c+fdxrd c (NOR_syn_2__cytop)
   h2o c H2O H2O + nh4 c Ammonium + fdxo 2 2 c Oxidized ferredoxin ⇌ h c H+ + fdxrd c Reduced ferredoxin + no2 c Nitrite  (cytosol)
   Genes: NP_216907

222. 2mecdp c+h c+fdxrd c⇌h2mb4p c+h2o c+fdxo 2 2 c (MECDPDH4E__cytop)
   h c H+ + 2mecdp c 2-C-methyl-D-erythritol 2,4-cyclodiphosphate + fdxrd c Reduced ferredoxin ⇌ h2mb4p c 1-hydroxy-2-methyl-2-(E)-butenyl 4-diphosphate + h2o c H2O H2O + fdxo 2 2 c Oxidized ferredoxin  (cytosol)
   Genes: NP_217384

223. h c+nad c+fdxrd c←nadh c+fdxo 2 2 c (FNRR__cytop)
   nadh c Nicotinamide adenine dinucleotide - reduced + fdxo 2 2 c Oxidized ferredoxin → h c H+ + nad c Nicotinamide adenine dinucleotide + fdxrd c Reduced ferredoxin  (cytosol)

224. 10fthf c+gar c⇌fgam c+h c+thf c (GARFT__cytop), EC 2.1.2.2
   gar c N1-(5-Phospho-D-ribosyl)glycinamide + 10fthf c 10-Formyltetrahydrofolate ⇌ h c H+ + thf c 5,6,7,8-Tetrahydrofolate + fgam c N2-Formyl-N1-(5-phospho-D-ribosyl)glycinamide  (cytosol)
   Genes: NP_215471

225. atp c+fgam c+gln L c+h2o c→adp c+fpram c+glu L c+2.0h c+pi c (PRFGS_1__cytop), EC 6.3.5.3
   atp c ATP C10H12N5O13P3 + fgam c N2-Formyl-N1-(5-phospho-D-ribosyl)glycinamide + h2o c H2O H2O + gln L c L-Glutamine → pi c Phosphate + adp c ADP C10H12N5O10P2 + fpram c 2-(Formamido)-N1-(5-phospho-D-ribosyl)acetamidine + 2 h c H+ + glu L c L-Glutamate  (cytosol)

226. atp c+fpram c→adp c+air c+2.0h c+pi c (PRAIS__cytop), EC 6.3.3.1
   fpram c 2-(Formamido)-N1-(5-phospho-D-ribosyl)acetamidine + atp c ATP C10H12N5O13P3 → pi c Phosphate + adp c ADP C10H12N5O10P2 + 2 h c H+ + air c 5-amino-1-(5-phospho-D-ribosyl)imidazole  (cytosol)
   Genes: NP_215324

227. air c+h2o c→4ahmmp c+gcald c+0.5o2 c+pi c (AHMMPS_1__cytop)
   air c 5-amino-1-(5-phospho-D-ribosyl)imidazole + h2o c H2O H2O → pi c Phosphate + 4ahmmp c 4-Amino-5-hydroxymethyl-2-methylpyrimidine + gcald c Glycolaldehyde + 0.5 o2 c O2 O2  (cytosol)
   Genes: NP_214937

228. 4ahmmp c+atp c→4ampm c+adp c+h c (HMPK1__cytop), EC 2.7.1.49
   4ahmmp c 4-Amino-5-hydroxymethyl-2-methylpyrimidine + atp c ATP C10H12N5O13P3 → adp c ADP C10H12N5O10P2 + h c H+ + 4ampm c 4-Amino-2-methyl-5-phosphomethylpyrimidine  (cytosol)
   Genes: NP_214936

229. 4ampm c+atp c→2mahmp c+adp c (PMPK__cytop), EC 2.7.4.7
   4ampm c 4-Amino-2-methyl-5-phosphomethylpyrimidine + atp c ATP C10H12N5O13P3 → adp c ADP C10H12N5O10P2 + 2mahmp c 2-Methyl-4-amino-5-hydroxymethylpyrimidine diphosphate  (cytosol)
   Genes: NP_214936

230. 2mahmp c+4mpetz c+h c→ppi c+thmmp c (TMPPP__cytop), EC 2.5.1.3
   h c H+ + 2mahmp c 2-Methyl-4-amino-5-hydroxymethylpyrimidine diphosphate + 4mpetz c 4-Methyl-5-(2-phosphoethyl)-thiazole → thmmp c Thiamin monophosphate + ppi c Diphosphate  (cytosol)
   Genes: NP_214928

231. atp c+thmmp c→adp c+thmpp c (TMPK__cytop), EC 2.7.4.16
   thmmp c Thiamin monophosphate + atp c ATP C10H12N5O13P3 → adp c ADP C10H12N5O10P2 + thmpp c Thiamine diphosphate  (cytosol)

232. atp c+gtp c+6.0h c→amp c+pppgpp c (GDPDPKE__cytop)
   6 h c H+ + atp c ATP C10H12N5O13P3 + gtp c GTP C10H12N5O14P3 → amp c AMP C10H12N5O7P + pppgpp c PppGpp  (cytosol)
   Genes: NP_217099

233. h2o c+pppgpp c→gtp c+7.0h c+ppi c (PPGPPDPE__cytop)
   pppgpp c PppGpp + h2o c H2O H2O → 7 h c H+ + ppi c Diphosphate + gtp c GTP C10H12N5O14P3  (cytosol)
   Genes: NP_217099

234. h c+nadph c+dodec2enacp c→nadp c+dodecacp c (DODEC1__cytop)
   h c H+ + nadph c Nicotinamide adenine dinucleotide phosphate - reduced + dodec2enacp c (2E)-dodec-2-enoyl-[acp] → nadp c Nicotinamide adenine dinucleotide phosphate + dodecacp c Dodecanoyl-[acp]  (cytosol)
   Genes: NP_217297 or NP_218070 or NP_214535

235. h c+malacp c+dodecacp c→co2 c+hacp c+oxo3myristacp c (DODEC2__cytop)
   h c H+ + malacp_c_Malonyl acyl carrier protein + dodecacp c Dodecanoyl-[acp] → oxo3myristacp c 3-oxo-myristoyl-[acp] + co2 c CO2 CO2 + hacp c Holo[acp]  (cytosol)

236. h c+nadph c+oxo3myristacp c→nadp c+m3yristacp c (OMR1__cytop)
   h c H+ + nadph c Nicotinamide adenine dinucleotide phosphate - reduced + oxo3myristacp c 3-oxo-myristoyl-[acp] → m3yristacp c (3R)-3-hydroxymyristoyl-[acp] + nadp c Nicotinamide adenine dinucleotide phosphate  (cytosol)
   Genes: NP_215279 or NP_217373 or NP_215460 or NP_217601 or NP_215442 or NP_218047 or YP_177905 or NP_214998 or NP_216457 or NP_218076 or NP_216398 or NP_218019 or NP_215999 or NP_216060 or NP_215201 or NP_215283 or NP_215660 or NP_215866 or NP_216444 or NP_217740 or NP_218065 or NP_218066 or NP_214662 or NP_217266 or NP_216518

237. mlthf c+nadp c⇌methf c+nadph c (MTHFD__cytop), EC 1.5.1.5
   nadp c Nicotinamide adenine dinucleotide phosphate + mlthf c 5,10-Methylenetetrahydrofolate ⇌ nadph c Nicotinamide adenine dinucleotide phosphate - reduced + methf c 5,10-Methenyltetrahydrofolate  (cytosol)
   Genes: NP_217873

238. h2o c+methf c⇌10fthf c+h c (MTHFC__cytop), EC 3.5.4.9, 1.5.1.15
   h2o c H2O H2O + methf c 5,10-Methenyltetrahydrofolate ⇌ h c H+ + 10fthf c 10-Formyltetrahydrofolate  (cytosol)
   Genes: NP_217873

239. 10fthf c+mettrna c→fmettrna c+h c+thf c (FMETTRS__cytop), EC 2.1.2.9
   mettrna c L-Methionyl-tRNA (Met) + 10fthf c 10-Formyltetrahydrofolate → h c H+ + thf c 5,6,7,8-Tetrahydrofolate + fmettrna c N-Formylmethionyl-tRNA  (cytosol)
   Genes: NP_215922

240. nad c+dccoa c⇌dc2coa c+h c+nadh c (ACOAD4_1__cytop), EC 1.3.99.3
   dccoa c Decanoyl CoA C31H50N7O17P3S + nad c Nicotinamide adenine dinucleotide ⇌ h c H+ + nadh c Nicotinamide adenine dinucleotide - reduced + dc2coa c Trans-Dec-2-enoyl-CoA  (cytosol)
   Genes: NP_215266 or NP_217655 or NP_215487 or NP_218021 or NP_218022 or NP_215862 or NP_216449 or NP_214914 or NP_215490 or NP_216195 or NP_217240 or NP_218060 or NP_218081 or NP_217305 or NP_217016 or NP_216450 or NP_218077 or NP_217791 or NP_218079

241. 3hdcoa c⇌dc2coa c+h2o c (ECOAH4__cytop), EC 4.2.1.17, 4.2.1.74
   3hdcoa c (S)-3-Hydroxydecanoyl-CoA ⇌ dc2coa c Trans-Dec-2-enoyl-CoA + h2o c H2O H2O  (cytosol)
   Genes: NP_217002 or NP_215420 or NP_215586 or NP_215658 or NP_215486 or NP_215657 or NP_218033 or NP_217347 or NP_214736 or NP_218291 or NP_217555 or NP_217195

242. 4ppcys c+h c→co2 c+pan4p c (PPCDC__cytop), EC 4.1.1.36
   h c H+ + 4ppcys c N-((R)-4-Phosphopantothenoyl)-L-cysteine → pan4p c Pantetheine 4'-phosphate + co2 c CO2 CO2  (cytosol)
   Genes: NP_215907

243. atp c+h c+pan4p c→dpcoa c+ppi c (PTPATi__cytop), EC 2.7.7.3
   pan4p c Pantetheine 4'-phosphate + h c H+ + atp c ATP C10H12N5O13P3 → ppi c Diphosphate + dpcoa c Dephospho-CoA  (cytosol)
   Genes: NP_217481

244. fmnh2 c+3.0h c+co2dam c→fmn c+c1yda c (CYRDAR2_2__cytop)
   3 h c H+ + co2dam c Cob(II)yrinate a,c diamide + fmnh2 c Reduced FMN → c1yda c Cob(I)yrinate a,c-diamide + fmn c FMN C17H19N4O9P  (cytosol)

245. 3hbcoa c+4.0h c→h2o c+ctncoa c (HBCH__cytop)
   3hbcoa c (S)-3-Hydroxybutanoyl-CoA + 4 h c H+ → ctncoa c Crotonyl-CoA + h2o c H2O H2O  (cytosol)
   Genes: NP_215988 or NP_215420 or NP_215486 or NP_218033 or NP_214736 or NP_218291 or NP_217555 or NP_217195 or NP_214970 or NP_215586 or NP_215658 or NP_215062 or NP_215657 or NP_218067

246. co2 c+h2o c⇌h c+hco3 c (HCO3E__cytop), EC 4.2.1.1
   co2 c CO2 CO2 + h2o c H2O H2O ⇌ h c H+ + hco3 c Bicarbonate  (cytosol)

247. 25drapp c+h c+h2o c→5apru c+nh4 c (DHPPDA2__cytop), EC 3.5.4.26
   h c H+ + 25drapp c 2,5-Diamino-6-(ribosylamino)-4-(3H)-pyrimidinone 5'-phosphate + h2o c H2O H2O → 5apru c 5-Amino-6-(5'-phosphoribosylamino)uracil + nh4 c Ammonium  (cytosol)
   Genes: NP_215925

248. 5apru c+h c+nadph c→5aprbu c+nadp c (APRAUR__cytop), EC 1.1.1.193
   h c H+ + nadph c Nicotinamide adenine dinucleotide phosphate - reduced + 5apru c 5-Amino-6-(5'-phosphoribosylamino)uracil → nadp c Nicotinamide adenine dinucleotide phosphate + 5aprbu c 5-Amino-6-(5'-phosphoribitylamino)uracil  (cytosol)
   Genes: NP_215925

249. 5aprbu c+h2o c→4r5au c+pi c (PMDPHT__cytop), EC 3.1.3.104
   5aprbu c 5-Amino-6-(5'-phosphoribitylamino)uracil + h2o c H2O H2O → pi c Phosphate + 4r5au c 4-(1-D-Ribitylamino)-5-aminouracil  (cytosol)

250. 4r5au c+db4p c→dmlz c+2.0h2o c+pi c (RBFSa__cytop), EC 2.5.1.78, 2.5.1.9
   db4p c 3,4-dihydroxy-2-butanone 4-phosphate + 4r5au c 4-(1-D-Ribitylamino)-5-aminouracil → pi c Phosphate + dmlz c 6,7-Dimethyl-8-(1-D-ribityl)lumazine + 2 h2o c H2O H2O  (cytosol)

251. 2.0dmlz c→4r5au c+ribflv c (RBFSb__cytop), EC 2.5.1.9
   2 dmlz c 6,7-Dimethyl-8-(1-D-ribityl)lumazine → ribflv c Riboflavin C17H20N4O6 + 4r5au c 4-(1-D-Ribitylamino)-5-aminouracil  (cytosol)

252. atp c+ribflv c→adp c+fmn c+h c (RBFK__cytop), EC 2.7.1.26
   ribflv c Riboflavin C17H20N4O6 + atp c ATP C10H12N5O13P3 → adp c ADP C10H12N5O10P2 + h c H+ + fmn c FMN C17H19N4O9P  (cytosol)
   Genes: NP_217302

253. gdp c+h c+pep c→gtp c+pyr c (PYK3__cytop), EC 2.7.1.40
   gdp c GDP C10H12N5O11P2 + h c H+ + pep c Phosphoenolpyruvate → pyr c Pyruvate + gtp c GTP C10H12N5O14P3  (cytosol)
   Genes: NP_216133

254. aspsa c+pyr c→23dhdp c+h c+2.0h2o c (DHDPS__cytop)
   aspsa c L-Aspartate 4-semialdehyde + pyr c Pyruvate → 23dhdp c 2,3-Dihydrodipicolinate + h c H+ + 2 h2o c H2O H2O  (cytosol)
   Genes: NP_217269

255. 23dhdp c+h c+nadph c→nadp c+thdp c (DHDPRy__cytop), EC 1.3.1.26
   23dhdp c 2,3-Dihydrodipicolinate + h c H+ + nadph c Nicotinamide adenine dinucleotide phosphate - reduced → thdp c 2,3,4,5-Tetrahydrodipicolinate + nadp c Nicotinamide adenine dinucleotide phosphate  (cytosol)
   Genes: NP_217289

256. icit c+nadp c⇌akg c+co2 c+nadph c (ICDHyr__cytop), EC 1.1.1.42
   icit c Isocitrate + nadp c Nicotinamide adenine dinucleotide phosphate ⇌ akg c 2-Oxoglutarate + nadph c Nicotinamide adenine dinucleotide phosphate - reduced + co2 c CO2 CO2  (cytosol)
   Genes: NP_217511

257. 4abut c+akg c→glu L c+sucsal c (ABTA__cytop), EC 2.6.1.19
   4abut c 4-Aminobutanoate + akg c 2-Oxoglutarate → sucsal c Succinic semialdehyde + glu L c L-Glutamate  (cytosol)
   Genes: NP_216171 or NP_217105 or NP_217807 or NP_217846

258. akg c+ala L c⇌glu L c+pyr c (ALATA_L__cytop), EC 2.6.1.2
   akg c 2-Oxoglutarate + ala L c L-Alanine ⇌ glu L c L-Glutamate + pyr c Pyruvate  (cytosol)
   Genes: NP_218082 or NP_214589 or NP_215373 or NP_215694

259. akg c+ile L c⇌3mop c+glu L c (ILETA__cytop), EC 2.6.1.42
   akg c 2-Oxoglutarate + ile L c L-Isoleucine ⇌ glu L c L-Glutamate + 3mop c (S)-3-Methyl-2-oxopentanoate  (cytosol)
   Genes: NP_216726

260. 3mop c+coa c+nad c→co2 c+nadh c+2mbcoa c (OIVD3__cytop), EC 1.2.1.25
   nad c Nicotinamide adenine dinucleotide + 3mop c (S)-3-Methyl-2-oxopentanoate + coa c Coenzyme A → 2mbcoa c 2-Methylbutanoyl-CoA + nadh c Nicotinamide adenine dinucleotide - reduced + co2 c CO2 CO2  (cytosol)

261. 14.0h c+5.0malcoa c+10.0nadph c+2mbcoa c→5.0co2 c+6.0coa c+4.0h2o c+10.0nadp c+fa4 c (KAS4__cytop), EC 2.3.1.41
   2mbcoa c 2-Methylbutanoyl-CoA + 14 h c H+ + 10 nadph c Nicotinamide adenine dinucleotide phosphate - reduced + 5 malcoa c Malonyl CoA C24H33N7O19P3S → 5 co2 c CO2 CO2 + 10 nadp c Nicotinamide adenine dinucleotide phosphate + 4 h2o c H2O H2O + fa4 c Fatty acid (Anteiso-C15:0) + 6 coa c Coenzyme A  (cytosol)

262. atp c+coa c+ppa c→amp c+ppcoa c+ppi c (ACS2__cytop), EC 6.2.1.17
   ppa c Propionate (n-C3:0) + atp c ATP C10H12N5O13P3 + coa c Coenzyme A → amp c AMP C10H12N5O7P + ppi c Diphosphate + ppcoa c Propanoyl-CoA  (cytosol)
   Genes: NP_214633 or NP_214728 or NP_216037 or YP_177983 or NP_214784 or NP_216045 or NP_216900 or NP_218343 or NP_215574 or NP_218078 or NP_214680 or NP_218184 or NP_214613 or NP_217021 or NP_217605

263. h2o c+oaa c+ppcoa c→2mcit c+coa c+h c (MCITS__cytop), EC 2.3.3.5
   oaa c Oxaloacetate + ppcoa c Propanoyl-CoA + h2o c H2O H2O → h c H+ + 2mcit c 2-Methylcitrate + coa c Coenzyme A  (cytosol)
   Genes: NP_215404 or NP_215647 or NP_215411

264. accoa c+btcoa c⇌3ohcoa c+coa c (ACACT2r__cytop), EC 2.3.1.9, 2.3.1.16
   accoa c Acetyl-CoA + btcoa c Butanoyl-CoA ⇌ 3ohcoa c 3-Oxohexanoyl-CoA + coa c Coenzyme A  (cytosol)
   Genes: NP_218073 or NP_218063 or NP_215374 or NP_215839 or NP_214757 or NP_215590

265. accoa c+dccoa c⇌3oddcoa c+coa c (ACACT5r_1__cytop), EC 2.3.1.16
   dccoa c Decanoyl CoA C31H50N7O17P3S + accoa c Acetyl-CoA ⇌ 3oddcoa c 3-Oxododecanoyl-CoA + coa c Coenzyme A  (cytosol)
   Genes: NP_218073 or NP_218063 or NP_215374 or NP_215839 or NP_214757 or NP_215590

266. coa c+5.0h c+nad c+2oxoadp c⇌co2 c+nadh c+gcoa c (O2XOADOX__cytop)
   5 h c H+ + nad c Nicotinamide adenine dinucleotide + 2oxoadp c 2 Oxoadipate C6H6O5 + coa c Coenzyme A ⇌ nadh c Nicotinamide adenine dinucleotide - reduced + co2 c CO2 CO2 + gcoa c Glutaryl-CoA  (cytosol)

267. nad c+tartr M c⇌h c+nadh c+oxglyc c (TARTRDH2__cytop), EC 1.1.1.93
   tartr__M_c_Meso Tartaric acid C4H4O6 + nad c Nicotinamide adenine dinucleotide ⇌ h c H+ + nadh c Nicotinamide adenine dinucleotide - reduced + oxglyc_c_Oxaloglycolate C4H2O6  (cytosol)
   Genes: NP_217511